aromatic biogenic amine degradation (bacteria) in an organism or community that the file does not name
Subsystem of BU (cumbof/muODE), a genome-scale metabolic model of an organism or community that the file does not name. It holds 43 reactions and 1 gene.

1. 2,5-dioxopentanoate:NADP+ 5-oxidoreductase (rxn00196_c0), EC 1.2.1.3
   H2O + NADP + 2,5-Dioxopentanoate ⇌ 2 H+ + NADPH + 2-Oxoglutarate  (cytosol)
   KEGG R00264; MetaNetX MNXR106443

2. Acetaldehyde:NAD+ oxidoreductase (rxn00506_c0), EC 1.2.1.3
   H2O + NAD + Acetaldehyde → 2 H+ + NADH + Acetate  (cytosol)
   KEGG R00710; MetaNetX MNXR95749

3. 3-aminopropanal:NAD+ oxidoreductase (rxn00653_c0), EC 1.2.1.3
   2 H+ + NADH + beta-Alanine ⇌ H2O + NAD + 3-Aminopropanal  (cytosol)
   KEGG R00904; MetaNetX MNXR95748

4. D-Glyceraldehyde:NAD+ oxidoreductase (rxn01286_c0), EC 1.2.1.3
   H2O + NAD + D-Glyceraldehyde → 2 H+ + NADH + Glycerate  (cytosol)
   KEGG R01752; MetaNetX MNXR100310

5. 4-Aminobutyraldehyde:NAD+ oxidoreductase (rxn01459_c0), EC 1.2.1.3
   H2O + NADP + 4-Aminobutanal → 2 H+ + NADPH + GABA  (cytosol)
   KEGG R01986; MetaNetX MNXR94991

6. Tryptamine:oxygen oxidoreductase(deaminating)(flavin-containing) (rxn01564_c0), EC 1.4.3.4
   H2O + O2 + Tryptamine → NH3 + H2O2 + Indoleacetaldehyde  (cytosol)
   Genes: CP102263_1_3647
   KEGG R02173; MetaNetX MNXR104952

7. Indole-3-acetaldehyde:NAD+ oxidoreductase (rxn01937_c0), EC 1.2.1.3
   H2O + NAD + Indoleacetaldehyde ⇌ 2 H+ + NADH + Indoleacetate  (cytosol)
   KEGG R02678; MetaNetX MNXR95744

8. Tyramine:oxygen oxidoreductase(deaminating)(flavin-containing) (rxn01715_c0), EC 1.4.3.4
   H2O + O2 + Tyramine → NH3 + H2O2 + 4-Hydroxyphenylacetaldehyde  (cytosol)
   Genes: CP102263_1_3647
   KEGG R02382; MetaNetX MNXR104996

9. Aminoacetone:oxygen oxidoreductase(deaminating)(flavin-containing) (rxn01833_c0), EC 1.4.3.4
   H2O + O2 + Aminoacetone → NH3 + H2O2 + 2-Oxopropanal  (cytosol)
   Genes: CP102263_1_3647
   KEGG R02529; MetaNetX MNXR95149

10. ALDEHYDE DEHYDROGENASE (rxn38862_c0), EC 1.2.1.3
   H2O + NAD + 2-Oxopropanal → Pyruvate + 2 H+ + NADH  (cytosol)

11. 4-[(1R)-2-Amino-1-hydroxyethyl]-1,2-benzenediol:oxygen oxidoreductase(deaminating)(flavin-containing) (rxn01836_c0), EC 1.4.3.4
   H2O + O2 + Arterenol → NH3 + H2O2 + 3,4-Dihydroxymandelaldehyde  (cytosol)
   Genes: CP102263_1_3647
   KEGG R02532; MetaNetX MNXR94988

12. 3,4-Dihydroxymandelaldehyde:NAD+ oxidoreductase (rxn03335_c0), EC 1.2.1.3
   H2O + NAD + 3,4-Dihydroxymandelaldehyde ⇌ 2 H+ + NADH + Dihydroxymandelic acid  (cytosol)
   KEGG R04882; MetaNetX MNXR109188

13. 4-aminobutanal:NAD+ 1-oxidoreductase (rxn01851_c0), EC 1.2.1.3
   H2O + NAD + 4-Aminobutanal → 2 H+ + NADH + GABA  (cytosol)
   KEGG R02549; MetaNetX MNXR95191

14. Phenethylamine:oxygen oxidoreductase (deaminating) (rxn01903_c0), EC 1.4.3.4
   H2O + O2 + Phenethylamine → NH3 + H2O2 + alpha-Tolualdehyde  (cytosol)
   Genes: CP102263_1_3647
   KEGG R02613; MetaNetX MNXR102461

15. 5-Hydroxytryptamine:oxygen oxidoreductase(deaminating)(flavin-containing) (rxn02081_c0), EC 1.4.3.4
   H2O + O2 + Serotonin → NH3 + H2O2 + 5-Hydroxyindoleacetaldehyde  (cytosol)
   Genes: CP102263_1_3647
   KEGG R02908; MetaNetX MNXR95082

16. 5-Hydroxyindoleacetaldehyde:NAD+ oxidoreductase (rxn03354_c0), EC 1.2.1.3
   H2O + NAD + 5-Hydroxyindoleacetaldehyde ⇌ 2 H+ + NADH + 5-Hydroxyindoleacetate  (cytosol)
   KEGG R04903; MetaNetX MNXR109205

17. 4-[(1R)-1-Hydroxy-2-(methylamino)ethyl]-1,2-benzenediol:oxygen oxidoreductase(deaminating)(flavin-containing) (rxn02087_c0), EC 1.4.3.4
   H2O + O2 + L-Adrenaline → H2O2 + 3,4-Dihydroxymandelaldehyde + Methanamine  (cytosol)
   Genes: CP102263_1_3647
   KEGG R02919; MetaNetX MNXR107825

18. 2-Propyn-1-al:NAD+ oxidoreductase (rxn02106_c0), EC 1.2.1.3
   H2O + NAD + 2-Propyn-1-al ⇌ 2 H+ + NADH + Propynoate  (cytosol)
   KEGG R02940; MetaNetX MNXR107839

19. D-Glucuronolactone:NAD+ oxidoreductase (rxn02122_c0), EC 1.2.1.3
   2 H2O + NAD + Glucurone → 3 H+ + NADH + D-Glucarate  (cytosol)
   KEGG R02957; MetaNetX MNXR95753

20. 4-Trimethylammoniobutanal:NAD+ 1-oxidoreductase (rxn02350_c0), EC 1.2.1.3
   H2O + NAD + 4-Trimethylammoniobutanal ⇌ 2 H+ + NADH + gamma-butyrobetaine  (cytosol)
   KEGG R03283; MetaNetX MNXR108074

21. (S)-Methylmalonate semialdehyde:NAD+ oxidoreductase (rxn02729_c0), EC 1.2.1.3
   H2O + NAD + 3-Oxo-2-methylpropanoate ⇌ 2 H+ + NADH + Methylmalonate  (cytosol)

22. N-Acetylputrescine:oxygen oxidoreductase(deaminating)(flavin-containing) (rxn02826_c0), EC 1.4.3.4
   H2O + O2 + N-Acetylputrescine → NH3 + H2O2 + N4-Acetylaminobutanal  (cytosol)
   Genes: CP102263_1_3647
   KEGG R04025; MetaNetX MNXR95900

23. N4-Acetylaminobutanal:NAD+ oxidoreductase (rxn03423_c0), EC 1.2.1.3
   H2O + NAD + N4-Acetylaminobutanal ⇌ 2 H+ + NADH + 4-Acetamidobutanoate  (cytosol)
   KEGG R05050; MetaNetX MNXR101805

24. Imidazole acetaldehyde:NAD+ oxidoreductase (rxn02853_c0), EC 1.2.1.3
   H2O + NAD + Imidazole acetaldehyde ⇌ 2 H+ + NADH + 4-Imidazoleacetate  (cytosol)
   KEGG R04065; MetaNetX MNXR95745

25. 4-(2-Aminoethyl)-1,2-benzenediol:oxygen oxidoreductase(deaminating)(flavin-containing) (rxn02993_c0), EC 1.4.3.4
   H2O + O2 + Dopamine → NH3 + H2O2 + Protocatechuatealdehyde  (cytosol)
   Genes: CP102263_1_3647
   KEGG R04300; MetaNetX MNXR94989

26. 3,4-Dihydroxyphenylacetaldehyde:NAD+ oxidoreductase (rxn02364_c0), EC 1.2.1.3
   H2O + NAD + Protocatechuatealdehyde ⇌ 2 H+ + NADH + Homoprotocatechuate  (cytosol)
   KEGG R03300; MetaNetX MNXR94831

27. 3alpha,7alpha-Dihydroxy-5beta-cholestan-26-al:NAD+ oxidoreductase (rxn03106_c0), EC 1.2.1.3
   H2O + NAD + 3alpha,7alpha-Dihydroxy-5beta-cholestan-26-al ⇌ 2 H+ + NADH + 3alpha,7alpha-Dihydroxy-5beta-cholestanate  (cytosol)
   KEGG R04506; MetaNetX MNXR108934

28. N-Methylhistamine:oxygen oxidoreductase (deaminating) (copper-containing) (rxn03195_c0), EC 1.4.3.4
   H2O + O2 + 3-Methylhistamine → NH3 + H2O2 + Methylimidazoleacetaldehyde  (cytosol)
   Genes: CP102263_1_3647
   KEGG R04674; MetaNetX MNXR109037

29. 3-Methoxytyramine:oxygen oxidoreductase (deaminating) (copper-containing) (rxn03342_c0), EC 1.4.3.4
   H2O + O2 + 3-Methoxytyramine → NH3 + H2O2 + 3-Methoxy-4-hydroxyphenylacetaldehyde  (cytosol)
   Genes: CP102263_1_3647
   KEGG R04890; MetaNetX MNXR94931

30. L-Normetanephrine:oxygen oxidoreductase (deaminating) (copper-containing) (rxn03345_c0), EC 1.4.3.4
   H2O + O2 + L-Normetanephrine → NH3 + H2O2 + 3-Methoxy-4-hydroxyphenylglycolaldehyde  (cytosol)
   Genes: CP102263_1_3647
   KEGG R04893; MetaNetX MNXR109198

31. 3-Methoxy-4-hydroxyphenylglycolaldehyde:NAD+ oxidoreductase (rxn03343_c0), EC 1.2.1.3
   H2O + NAD + 3-Methoxy-4-hydroxyphenylglycolaldehyde ⇌ 2 H+ + NADH + Vanillylmandelic acid  (cytosol)
   KEGG R04891; MetaNetX MNXR109196

32. L-Metanephrine:oxygen oxidoreductase (deaminating) (flavin-containing) (rxn03346_c0), EC 1.4.3.4
   H2O + O2 + L-Metanephrine → H2O2 + Methanamine + 3-Methoxy-4-hydroxyphenylglycolaldehyde  (cytosol)
   Genes: CP102263_1_3647
   KEGG R04894; MetaNetX MNXR109199

33. 3-Hydroxykynurenamine:oxygen oxidoreductase(deaminating)(flavin-containing) (rxn03358_c0), EC 1.4.3.4
   O2 + 3-Hydroxykynurenamine → NH3 + H2O2 + Quinoline-4,8-diol  (cytosol)
   Genes: CP102263_1_3647
   KEGG R04907; MetaNetX MNXR94907

34. 5-Hydroxykynurenamine:oxygen oxidoreductase(deaminating)(flavin-containing) (rxn03359_c0), EC 1.4.3.4
   O2 + 5-Hydroxykynurenamine → NH3 + H2O2 + Quinoline-4,6-diol  (cytosol)
   Genes: CP102263_1_3647

35. Chloroacetaldehyde:NAD+ oxidoreductase (rxn03598_c0), EC 1.2.1.3
   H2O + NAD + 2-Chloroethanal ⇌ 2 H+ + NADH + Chloroacetic acid  (cytosol)
   KEGG R05286; MetaNetX MNXR109457

36. Aldehyde:NAD+ oxidoreductase (rxn04234_c0), EC 1.2.1.3
   H2O + NAD + Perillaldehyde ⇌ 2 H+ + NADH + Perillic acid  (cytosol)
   KEGG R06366; MetaNetX MNXR110183

37. 1-octanal dehydrogenase (NAD+) (rxn09975_c0), EC 1.2.1.3
   H2O + NAD + octanal ⇌ 2 H+ + NADH + octanoate  (cytosol)
   MetaNetX MNXR95760

38. fatty aldehyde dehydrogenase (rxn19124_c0), EC 1.2.1.3
   H2O + NAD + 1-Octanal ⇌ 2 H+ + NADH + octanoate  (cytosol)

39. didemethylcitalopram:oxygen oxidoreductase(deaminating)(flavin-containing) (rxn11875_c0), EC 1.4.3.4
   H2O + O2 + Didemethylcitalopram → NH3 + H2O2 + Citalopram aldehyde  (cytosol)
   Genes: CP102263_1_3647
   KEGG R08348; MetaNetX MNXR97217

40. Citalopram:oxygen oxidoreductase(deaminating)(flavin-containing) (rxn12038_c0), EC 1.4.3.4
   H2O + O2 + Citalopram → H2O2 + Citalopram aldehyde + (CH3)2NH  (cytosol)
   Genes: CP102263_1_3647
   KEGG R08346; MetaNetX MNXR111897

41. Demethylcitalopram:oxygen oxidoreductase(deaminating)(flavin-containing) (rxn12039_c0), EC 1.4.3.4
   H2O + O2 + Demethylcitalopram → H2O2 + Methanamine + Citalopram aldehyde  (cytosol)
   Genes: CP102263_1_3647
   KEGG R08347; MetaNetX MNXR111898

42. aldehyde dehydrogenase, putative / antiquitin, putative (rxn31363_c0), EC 1.2.1.3
   H2O + NADP + Acetaldehyde → 2 H+ + NADPH + Acetate  (cytosol)

43. 3-Butyn-1-al:NAD+ oxidoreductase (rxn33160_c0), EC 1.2.1.3
   H2O + NAD + 3-Butyn-1-al ⇌ 2 H+ + NADH + 3-Butynoate  (cytosol)